Organism: Rattus norvegicus
Category: Metabolic

## Description
A triglyceride (TG, triacylglycerol, TAG, or triacylglyceride) is an ester derived from glycerol and three fatty acids. Triglycerides are the main constituents of body fat in humans and other animals, as well as vegetable fat. They are also present in the blood to enable the bidirectional transference of adipose fat and blood glucose from the liver, and are a major component of human skin oils (Wikipedia). De novo biosynthesis of triglycerides is also known as the phosphatidic acid pathway, and it is mainly associated with the liver and adipose tissue. All membrane-localized enzymes are coloured dark green in the image. First, dihydroxyacetone phosphate (or glycerone phosphate) from glycolysis is used by the cytosolic enzyme glycerol-3-phosphate dehydrogenase [NAD(+)] to synthesize sn-glycerol 3-phosphate. Second, the mitochondrial outer membrane enzyme glycerol-3-phosphate acyltransferase esterifies an acyl-group to the sn-1 position of sn-glycerol 3-phosphate to form 1-acyl-sn-glycerol 3-phosphate (lysophosphatidic acid or LPA). The next three steps are localized to the endoplasmic reticulum membrane. The enzyme 1-acyl-sn-glycerol-3-phosphate acyltransferase converts LPA into phosphatidic acid (1,2-diacyl-sn-glycerol 3-phosphate) by esterifying an acyl-group to the sn-2 position of the glycerol backbone. Next, magnesium-dependent phosphatidate phosphatase catalyzes the conversion of phosphatidic acid into diacylglycerol. Last, the enzyme diacylglycerol O-acyltransferase synthesizes triacylglycerol from diacylglycerol and a fatty acyl-CoA.

## Proteins
Glycerol-3-phosphate dehydrogenase [NAD(+)] (Gpd1l, D3ZAP9); Glycerol-3-phosphate acyltransferase 2, mitochondrial (Gpat2, D3ZI76); 1-acylglycerol-3-phosphate O-acyltransferase 1; Lipin 2; Diacylglycerol O-acyltransferase 1 (Dgat1, Q9ERM3)

## Metabolites
Coenzyme A; DG(18:1(11Z)/18:1(9Z)/0:0); Dihydroxyacetone phosphate; Eicosadienoyl-CoA; Glycerol 3-phosphate; Hydrogen Ion; LPA(18:1(11Z)/0:0); NAD; NADH; Oleoyl-CoA; PA(18:1(11Z)/18:1(9Z)); Phosphate; TG(18:1(11Z)/18:1(9Z)/20:2(11Z,14Z)); Water; cis-Vaccenoyl-CoA

## Reactions and transport
1. NADH + Dihydroxyacetone phosphate + Hydrogen Ion => NAD + Glycerol 3-phosphate; enzyme: Glycerol-3-phosphate dehydrogenase [NAD(+)], cytoplasmic (Gpd1l)
2. Glycerol 3-phosphate + cis-Vaccenoyl-CoA => Coenzyme A + LPA(18:1(11Z)/0:0); enzyme: Glycerol-3-phosphate acyltransferase 2, mitochondrial (Gpat2)
3. Transport: LPA(18:1(11Z)/0:0) [Mitochondrial Outer Membrane] => LPA(18:1(11Z)/0:0) [Endoplasmic Reticulum Membrane]
4. Oleoyl-CoA + LPA(18:1(11Z)/0:0) => Coenzyme A + PA(18:1(11Z)/18:1(9Z)); enzyme: 1-acylglycerol-3-phosphate O-acyltransferase 1
5. Water + PA(18:1(11Z)/18:1(9Z)) => DG(18:1(11Z)/18:1(9Z)/0:0) + Phosphate; enzyme: Lipin 2
6. DG(18:1(11Z)/18:1(9Z)/0:0) + Eicosadienoyl-CoA => Coenzyme A + TG(18:1(11Z)/18:1(9Z)/20:2(11Z,14Z)); enzyme: Diacylglycerol O-acyltransferase (Dgat1)

## Linked pathways
Glycolysis via Dihydroxyacetone phosphate

Pathway: De Novo Triacylglycerol Biosynthesis TG(18:1(11Z)/18:1(9Z)/20:2(11Z,14Z)) (SMP0090148, PW091168)